Retinol metabolism in Lactiplantibacillus plantarum
Subsystem of Lactobacillus plantarum strain LPL-1 (Tjmoutinho/Lactobacillus), a genome-scale metabolic model of Lactiplantibacillus plantarum. It holds 4 reactions and 6 genes.
The model file names no subsystems; reactions are grouped by the subsystem or pathway that their identifiers have in BiGG, VMH, KEGG or MetaCyc, so a group may be only a fragment of its pathway.

1. Palmitoyl-CoA:retinol O-acyltransferase, EC 2.3.1.76
   Palmitoyl-CoA + Retinol <=> CoA + Retinol palmitate  (cytosol)
   Genes: 1590_._482_._peg_._2416

2. Acyl-CoA:retinol O-acyltransferase, EC 2.3.1.76
   Retinol + Acyl-CoA <=> CoA + H+ + Retinyl ester  (cytosol)
   Genes: 1590_._482_._peg_._2416

3. Retinol:NAD+ oxidoreductase, EC 1.1.1.1, 1.1.1.105
   NAD + Retinol <=> NADH + H+ + Retinal  (cytosol)
   Genes: 1590_._482_._peg_._1625 or 1590_._482_._peg_._2821 or 1590_._482_._peg_._3133 or 1590_._482_._peg_._460 or 1590_._482_._peg_._609

4. Palmitoyl-CoA:retinol O-acyltransferase, EC 2.3.1.76
   Palmitoyl-CoA + 11-cis-Retinol <=> CoA + 11-cis-Retinyl palmitate  (cytosol)
   Genes: 1590_._482_._peg_._2416

Genes: 1590_._482_._peg_._2416, 1590_._482_._peg_._1625, 1590_._482_._peg_._2821, 1590_._482_._peg_._3133, 1590_._482_._peg_._460, 1590_._482_._peg_._609